Cardiolipin Biosynthesis CL(14:0/18:0/18:2(9Z,11Z)/a-25:0) (SMP0275006)

Organism: Mus musculus
Category: Metabolite Pathway / Metabolic

Summary:
Cardiolipin (CL) is an important component of the inner mitochondrial membrane where it constitutes about 20% of the total lipid composition. It is essential for the optimal function of numerous enzymes that are involved in mitochondrial energy metabolism (Wikipedia). Cardiolipin biosynthesis occurs mainly in the mitochondria, but there also exists an alternative synthesis route for CDP-diacylglycerol that takes place in the endoplasmic reticulum. This second route may supplement this pathway. All membrane-localized enzymes are coloured dark green in the image. First, dihydroxyacetone phosphate (or glycerone phosphate) from glycolysis is used by the cytosolic enzyme glycerol-3-phosphate dehydrogenase [NAD(+)] to synthesize sn-glycerol 3-phosphate. Second, the mitochondrial outer membrane enzyme glycerol-3-phosphate acyltransferase esterifies an acyl-group to the sn-1 position of sn-glycerol 3-phosphate to form 1-acyl-sn-glycerol 3-phosphate (lysophosphatidic acid or LPA). Third, the enzyme 1-acyl-sn-glycerol-3-phosphate acyltransferase converts LPA into phosphatidic acid (PA or 1,2-diacyl-sn-glycerol 3-phosphate) by esterifying an acyl-group to the sn-2 position of the glycerol backbone. PA is then transferred to the inner mitochondrial membrane to continue cardiolipin synthesis. Fourth, magnesium-dependent phosphatidate cytidylyltransferase catalyzes the conversion of PA into CDP-diacylglycerol. Fifth, CDP-diacylglycerol--glycerol-3-phosphate 3-phosphatidyltransferase synthesizes phosphatidylglycerophosphate (PGP). Sixth, phosphatidylglycerophosphatase and protein-tyrosine phosphatase dephosphorylates PGP to form phosphatidylglycerol (PG). Last, cardiolipin synthase catalyzes the synthesis of cardiolipin by transferring a phosphatidyl group from a second CDP-diacylglycerol to PG. It requires a divalent metal cation cofactor.

References:
PMID 3027100, PMID 3755721, PMID 3015943, PMID 1721057, PMID 16682971, PMID 16141072